modelPP_EST (edkerk/pcSecYeastSpecies): Reactions with no subsystem (part 25 of 129)
Organism: Komagataella phaffii GS115
18090 reactions and 849 genes.

reaction | equation | compartment | EC | gene rule | PMID
PAS_chr1-1_0215_COPII_normal_ERGL1A_sec_Sec12p_Sar1p_Shl23p_Lst1p_Erv29p_Bet1p_Bos1p_complex: PAS_chr1-1_0215_s_COPII_normal_ERGL1A_sec_Sec12p_Sar1p_Shl23p_Lst1p_Erv29p_Bet1p_Bos1p_complex Pre budding complex forming for soluble proteins | H2O + GTP + PAS_chr1-1_0215 → Phosphate + H+ + GDP + PAS_chr1-1_0215_COP_coated | endoplasmic reticulum | - | - | -
PAS_chr1-1_0215_Mature: PAS_chr1-1_0215 Mature | PAS_chr1-1_0215 → PAS_chr1-1_0215_mature | Golgi | - | - | -
PAS_chr1-1_0220_degradation_misfolding_c | PAS_chr1-1_0220_misfolding → PAS_chr1-1_0220_subunit | cytoplasm | - | - | -
r_PAS_chr1-1_0220_subunit_degradation | 2102 H2O + 2102 ATP + PAS_chr1-1_0220_subunit → 2102 H+ + 2102 Phosphate + 51 L-Glutamine + 89 L-Glutamate + 2102 ADP + 30 L-Methionine + 151 L-Serine + 110 L-Alanine + 91 L-Aspartate + 91 Glycine + 73 L-Asparagine + 78 L-Arginine + 24 L-Tryptophan + 89 L-Phenylalanine + 85 L-Lysine + 61 L-Tyrosine + 84 L-Threonine + 14 L-Cysteine + 182 L-Leucine + 16 L-Histidine + 110 L-Valine + 57 L-Proline + 132 L-Isoleucine | cytoplasm | - | - | -
PAS_chr1-1_0220_GLNG_Golgi_N_linked_glycosylation_I_sec_Och1p_complex: PAS chr1-1 0220 OG M1 M8 GLNG Golgi N linked glycosylation I sec Och1p complex | 3 GDP-D-mannose + PAS_chr1-1_0220_OG_M1_M8 → 3 GDP + PAS_chr1-1_0220_OG_M1_M8_GNG_G1 | Golgi | - | - | -
PAS_chr1-1_0220_GLNG_Golgi_N_linked_glycosylation_II_sec_MPOLI_complex: PAS chr1-1 0220 OG M1 M8 GLNG Golgi N linked glycosylation II sec MPOLI complex | 5.4 GDP-D-mannose + PAS_chr1-1_0220_OG_M1_M8_GNG_G1 → 5.4 GDP + PAS_chr1-1_0220_OG_M1_M8_GNG_G2 | Golgi | - | - | -
PAS_chr1-1_0220_GLNG_Golgi_N_linked_glycosylation_III_sec_MPoLII_complex: PAS chr1-1 0220 OG M1 M8 GLNG Golgi N linked glycosylation III sec MPoLII complex | 18 GDP-D-mannose + PAS_chr1-1_0220_OG_M1_M8_GNG_G2 → 18 GDP + PAS_chr1-1_0220_OG_M1_M8_GNG_G3 | Golgi | - | - | -
PAS_chr1-1_0220_GLNG_Golgi_N_linked_glycosylation_II_sec_Mnn2pA_complex: PAS chr1-1 0220 OG M1 M8 GLNG Golgi N linked glycosylation II sec Mnn2pA complex | 0.6 GDP-D-mannose + PAS_chr1-1_0220_OG_M1_M8_GNG_G3 → 0.6 GDP + PAS_chr1-1_0220_OG_M1_M8_GNG_G4 | Golgi | - | - | -
PAS_chr1-1_0220_GLOG_Golgi_O_linked_manosylation_I_sec_KTR_complex: PAS chr1-1 0220 OG M1 M8 GNG G4 GLOG Golgi O linked manosylation I sec KTR complex | 2 GDP-D-mannose + PAS_chr1-1_0220_OG_M1_M8_GNG_G4 → 2 GDP + PAS_chr1-1_0220_OG_M1_M8_GNG_G4_GOG_G1 | Golgi | - | - | -
PAS_chr1-1_0220_Mature: PAS_chr1-1_0220_OG_M1_M8_GNG_G4_GOG_G1 Mature | PAS_chr1-1_0220_OG_M1_M8_GNG_G4_GOG_G1 → PAS_chr1-1_0220_OG_M1_M8_GNG_G4_GOG_G1_mature | Golgi | - | - | -
PAS_chr1-1_0220_GLNG_Golgi_N_linked_glycosylation_II_sec_Mnn2pB_complex: PAS chr1-1 0220 OG M1 M8 GLNG Golgi N linked glycosylation II sec Mnn2pB complex | 0.6 GDP-D-mannose + PAS_chr1-1_0220_OG_M1_M8_GNG_G3 → 0.6 GDP + PAS_chr1-1_0220_OG_M1_M8_GNG_G4 | Golgi | - | - | -
PAS_chr1-1_0220_GLNG_Golgi_N_linked_glycosylation_II_sec_Mnn2pC_complex: PAS chr1-1 0220 OG M1 M8 GLNG Golgi N linked glycosylation II sec Mnn2pC complex | 0.6 GDP-D-mannose + PAS_chr1-1_0220_OG_M1_M8_GNG_G3 → 0.6 GDP + PAS_chr1-1_0220_OG_M1_M8_GNG_G4 | Golgi | - | - | -
PAS_chr1-1_0221_folding_vm: PAS_chr1-1_0221 folding into vm | PAS_chr1-1_0221_peptide → PAS_chr1-1_0221_folding | vacuolar membrane | - | - | -
PAS_chr1-1_0221_misfold_vm: PAS_chr1-1_0221 Misfolding | PAS_chr1-1_0221_folding → PAS_chr1-1_0221_misfolding | vacuolar membrane | - | - | -
PAS_chr1-1_0221_degradation_misfolding_vm: PAS_chr1-1_0221 Misfolding | PAS_chr1-1_0221_misfolding → PAS_chr1-1_0221_subunit | vacuolar membrane | - | - | -
PAS_chr1-1_0233_folding_m: PAS_chr1-1_0233 folding into m | PAS_chr1-1_0233_peptide → PAS_chr1-1_0233_folding | mitochondrion | - | - | -
PAS_chr1-1_0233_misfold_m: PAS_chr1-1_0233 Misfolding | PAS_chr1-1_0233_folding → PAS_chr1-1_0233_misfolding | mitochondrion | - | - | -
PAS_chr1-1_0233_degradation_misfolding_m: PAS_chr1-1_0233 Misfolding | PAS_chr1-1_0233_misfolding → PAS_chr1-1_0233_subunit | mitochondrion | - | - | -
PAS_chr1-1_0241_folding_m: PAS_chr1-1_0241 folding into m | PAS_chr1-1_0241_peptide → PAS_chr1-1_0241_folding | mitochondrion | - | - | -
PAS_chr1-1_0241_misfold_m: PAS_chr1-1_0241 Misfolding | PAS_chr1-1_0241_folding → PAS_chr1-1_0241_misfolding | mitochondrion | - | - | -
PAS_chr1-1_0241_degradation_misfolding_m: PAS_chr1-1_0241 Misfolding | PAS_chr1-1_0241_misfolding → PAS_chr1-1_0241_subunit | mitochondrion | - | - | -
PAS_chr1-1_0243_folding_m: PAS_chr1-1_0243 folding into m | PAS_chr1-1_0243_peptide → PAS_chr1-1_0243_folding | mitochondrion | - | - | -
PAS_chr1-1_0243_misfold_m: PAS_chr1-1_0243 Misfolding | PAS_chr1-1_0243_folding → PAS_chr1-1_0243_misfolding | mitochondrion | - | - | -
PAS_chr1-1_0243_degradation_misfolding_m: PAS_chr1-1_0243 Misfolding | PAS_chr1-1_0243_misfolding → PAS_chr1-1_0243_subunit | mitochondrion | - | - | -
PAS_chr1-1_0259_folding_n: PAS_chr1-1_0259 folding into n | PAS_chr1-1_0259_peptide → PAS_chr1-1_0259_folding | nucleus | - | - | -
RNA_no_1_fwd_complex_formation | PAS_chr3_0942_folding [nucleus] + PAS_chr1-1_0259_folding [nucleus] + PAS_chr3_0568_folding [nucleus] + PAS_chr3_0651_folding [nucleus] + PAS_chr3_0574_folding [nucleus] + PAS_chr2-2_0431_folding [nucleus] + PAS_chr2-2_0387_folding [nucleus] + PAS_chr2-1_0125_folding [nucleus] + PAS_chr2-1_0554_folding [nucleus] + PAS_chr4_0826_folding [cytoplasm] + PAS_chr1-4_0324_folding [nucleus] + PAS_chr4_0925_folding [cytoplasm] + PAS_chr4_0697_folding [nucleus] + PAS_chr4_0302_folding [nucleus] + PAS_chr4_0239_folding [nucleus] + PAS_chr1-4_0645_folding [nucleus] + PAS_chr4_0735_folding [nucleus] → RNA_no_1_fwd_complex [cytoplasm] | several | - | - | -
PAS_chr1-1_0259_misfold_n: PAS_chr1-1_0259 Misfolding | PAS_chr1-1_0259_folding → PAS_chr1-1_0259_misfolding | nucleus | - | - | -
PAS_chr1-1_0259_degradation_misfolding_n: PAS_chr1-1_0259 Misfolding | PAS_chr1-1_0259_misfolding → PAS_chr1-1_0259_subunit | nucleus | - | - | -
PAS_chr1-1_0266_folding_vm: PAS_chr1-1_0266 folding into vm | PAS_chr1-1_0266_peptide → PAS_chr1-1_0266_folding | vacuolar membrane | - | - | -
PAS_chr1-1_0266_misfold_vm: PAS_chr1-1_0266 Misfolding | PAS_chr1-1_0266_folding → PAS_chr1-1_0266_misfolding | vacuolar membrane | - | - | -
PAS_chr1-1_0266_degradation_misfolding_vm: PAS_chr1-1_0266 Misfolding | PAS_chr1-1_0266_misfolding → PAS_chr1-1_0266_subunit | vacuolar membrane | - | - | -
PAS_chr1-1_0286_misfold_ERAD_sec_Kar2p_complex: PAS chr1-1 0286 ERAD misfold sec Kar2p complex | 19 ATP + 19 H2O + PAS_chr1-1_0286 → 19 ADP + 19 Phosphate + 19 H+ + PAS_chr1-1_0286_misf | endoplasmic reticulum | - | - | -
PAS_chr1-1_0286_ERAD2B | PAS_chr1-1_0286_misf → PAS_chr1-1_0286_misf_G1 | endoplasmic reticulum | - | - | -
PAS_chr1-1_0286_ERAD3B: PAS_chr1-1_0286_ER no real function3 | PAS_chr1-1_0286_misf_G1 → PAS_chr1-1_0286_misf_G2 | endoplasmic reticulum | - | - | -
PAS_chr1-1_0286_ERAD4B: PAS_chr1-1_0286_ER no real function4 | PAS_chr1-1_0286_misf_G2 → PAS_chr1-1_0286_misf_G3 | endoplasmic reticulum | - | - | -
PAS_chr1-1_0286_ERAD5B: PAS chr1-1 0286 GPImisfoldII | PAS_chr1-1_0286_misf_G3 → PAS_chr1-1_0286_misf_G4 | endoplasmic reticulum | - | - | -
PAS_chr1-1_0286_ERADM_sec_Ubc6p_Ubc7p_Hrd1p_Hrd3p_Der1p_complex: PAS chr1-1 0286 sec Ubc6p Ubc7p Hrd1p Hrd3p Der1p complex | PAS_chr1-1_0286_misf_G4 → PAS_chr1-1_0286_misf_G5 | endoplasmic reticulum | - | - | -
PAS_chr1-1_0286_ERADM2_sec_Ubc6p_Ubc7p_Doa10p_complex | PAS_chr1-1_0286_misf_G4 → PAS_chr1-1_0286_misf_G5 | endoplasmic reticulum | - | - | -
PAS_chr1-1_0286_cycle_accumulation | PAS_chr1-1_0286_misf → PAS_chr1-1_0286_misf2 | endoplasmic reticulum | - | - | -
PAS_chr1-1_0286_cycle_accumulation_sec_acc_Kar2p_complex: PAS chr1-1 0286 cycle accumulation sec acc kar2p complex | 190 ATP + 190 H2O + PAS_chr1-1_0286_misf2 → 190 ADP + 190 Phosphate + 190 H+ + PAS_chr1-1_0286_misfolding_acc | endoplasmic reticulum | - | - | -
PAS_chr1-1_0286_ERAD7C_sec_Dsk2p_Rad23p_Uba1p_complex: PAS chr1-1 0286 ERAD sec Dsk2p Rad23p Uba1p complex | PAS_chr1-1_0286_misf_G6 → PAS_chr1-1_0286_misfolding | cytoplasm | - | - | -
PAS_chr1-1_0286_degradation_misfolding_c | PAS_chr1-1_0286_misfolding → PAS_chr1-1_0286_subunit | cytoplasm | - | - | -
r_PAS_chr1-1_0286_subunit_degradation | 936 H2O + 936 ATP + PAS_chr1-1_0286_subunit → 936 H+ + 936 Phosphate + 20 L-Glutamine + 31 L-Glutamate + 936 ADP + 9 L-Methionine + 49 L-Serine + 28 L-Alanine + 28 L-Aspartate + 54 Glycine + 29 L-Asparagine + 25 L-Arginine + 18 L-Tryptophan + 63 L-Phenylalanine + 45 L-Lysine + 41 L-Tyrosine + 29 L-Threonine + 7 L-Cysteine + 77 L-Leucine + 24 L-Histidine + 61 L-Valine + 33 L-Proline + 50 L-Isoleucine | cytoplasm | - | - | -
PAS_chr1-1_0286_COPII_TransM_ERGL1B_sec_Sec12p_Sar1p_Sec23p_Sec24p_Bet1p_Bos1p_complex: PAS_chr1-1_0286_COPII_TransM_ERGL1B_sec_Sec12p_Sar1p_Sec23p_Sec24p_Bet1p_Bos1p_complex Pre budding complex forming for soluble proteins | H2O + GTP + PAS_chr1-1_0286 → Phosphate + H+ + GDP + PAS_chr1-1_0286_COP_coated | endoplasmic reticulum | - | - | -
PAS_chr1-1_0286_COPII_TransM_ERGL1B_sec_Sec12p_Sar1p_Shl23p_Lst1p_Bet1p_Bos1p_complex: PAS_chr1-1_0286_COPII_TransM_ERGL1B_sec_Sec12p_Sar1p_Shl23p_Lst1p_Bet1p_Bos1p_complex Pre budding complex forming for soluble proteins | H2O + GTP + PAS_chr1-1_0286 → Phosphate + H+ + GDP + PAS_chr1-1_0286_COP_coated | endoplasmic reticulum | - | - | -
PAS_chr1-1_0286_Mature: PAS_chr1-1_0286 Mature | PAS_chr1-1_0286 → PAS_chr1-1_0286_mature | Golgi | - | - | -
PAS_chr1-1_0287_degradation_misfolding_c | PAS_chr1-1_0287_misfolding → PAS_chr1-1_0287_subunit | cytoplasm | - | - | -
r_PAS_chr1-1_0287_subunit_degradation | 626 H2O + 626 ATP + PAS_chr1-1_0287_subunit → 626 H+ + 626 Phosphate + 14 L-Glutamine + 16 L-Glutamate + 626 ADP + 15 L-Methionine + 26 L-Serine + 47 L-Alanine + 15 L-Aspartate + 35 Glycine + 20 L-Asparagine + 16 L-Arginine + 9 L-Tryptophan + 27 L-Phenylalanine + 23 L-Lysine + 24 L-Tyrosine + 36 L-Threonine + 13 L-Cysteine + 49 L-Leucine + 6 L-Histidine + 33 L-Valine + 14 L-Proline + 45 L-Isoleucine | cytoplasm | - | - | -
PAS_chr1-1_0287_GLNG_Golgi_N_linked_glycosylation_I_sec_Och1p_complex: PAS chr1-1 0287 M8 GLNG Golgi N linked glycosylation I sec Och1p complex | 2 GDP-D-mannose + PAS_chr1-1_0287_M8 → 2 GDP + PAS_chr1-1_0287_M8_GNG_G1 | Golgi | - | - | -
PAS_chr1-1_0287_GLNG_Golgi_N_linked_glycosylation_II_sec_MPOLI_complex: PAS chr1-1 0287 M8 GLNG Golgi N linked glycosylation II sec MPOLI complex | 3.6 GDP-D-mannose + PAS_chr1-1_0287_M8_GNG_G1 → 3.6 GDP + PAS_chr1-1_0287_M8_GNG_G2 | Golgi | - | - | -
PAS_chr1-1_0287_GLNG_Golgi_N_linked_glycosylation_III_sec_MPoLII_complex: PAS chr1-1 0287 M8 GLNG Golgi N linked glycosylation III sec MPoLII complex | 12 GDP-D-mannose + PAS_chr1-1_0287_M8_GNG_G2 → 12 GDP + PAS_chr1-1_0287_M8_GNG_G3 | Golgi | - | - | -
PAS_chr1-1_0287_GLNG_Golgi_N_linked_glycosylation_II_sec_Mnn2pA_complex: PAS chr1-1 0287 M8 GLNG Golgi N linked glycosylation II sec Mnn2pA complex | 0.4 GDP-D-mannose + PAS_chr1-1_0287_M8_GNG_G3 → 0.4 GDP + PAS_chr1-1_0287_M8_GNG_G4 | Golgi | - | - | -
PAS_chr1-1_0287_Mature: PAS_chr1-1_0287_M8_GNG_G4 Mature | PAS_chr1-1_0287_M8_GNG_G4 → PAS_chr1-1_0287_M8_GNG_G4_mature | Golgi | - | - | -
PAS_chr1-1_0287_GLNG_Golgi_N_linked_glycosylation_II_sec_Mnn2pB_complex: PAS chr1-1 0287 M8 GLNG Golgi N linked glycosylation II sec Mnn2pB complex | 0.4 GDP-D-mannose + PAS_chr1-1_0287_M8_GNG_G3 → 0.4 GDP + PAS_chr1-1_0287_M8_GNG_G4 | Golgi | - | - | -
PAS_chr1-1_0287_GLNG_Golgi_N_linked_glycosylation_II_sec_Mnn2pC_complex: PAS chr1-1 0287 M8 GLNG Golgi N linked glycosylation II sec Mnn2pC complex | 0.4 GDP-D-mannose + PAS_chr1-1_0287_M8_GNG_G3 → 0.4 GDP + PAS_chr1-1_0287_M8_GNG_G4 | Golgi | - | - | -
PAS_chr1-1_0315_folding_m: PAS_chr1-1_0315 folding into m | PAS_chr1-1_0315_peptide → PAS_chr1-1_0315_folding | mitochondrion | - | - | -
PAS_chr1-1_0315_misfold_m: PAS_chr1-1_0315 Misfolding | PAS_chr1-1_0315_folding → PAS_chr1-1_0315_misfolding | mitochondrion | - | - | -
PAS_chr1-1_0315_degradation_misfolding_m: PAS_chr1-1_0315 Misfolding | PAS_chr1-1_0315_misfolding → PAS_chr1-1_0315_subunit | mitochondrion | - | - | -
PAS_chr1-1_0319_folding_p: PAS_chr1-1_0319 folding into p | PAS_chr1-1_0319_peptide → PAS_chr1-1_0319_folding | peroxisome | - | - | -
PAS_chr1-1_0319_misfold_p: PAS_chr1-1_0319 Misfolding | PAS_chr1-1_0319_folding → PAS_chr1-1_0319_misfolding | peroxisome | - | - | -
PAS_chr1-1_0319_degradation_misfolding_p: PAS_chr1-1_0319 Misfolding | PAS_chr1-1_0319_misfolding → PAS_chr1-1_0319_subunit | peroxisome | - | - | -
PAS_chr1-1_0322_folding_m: PAS_chr1-1_0322 folding into m | PAS_chr1-1_0322_peptide → PAS_chr1-1_0322_folding | mitochondrion | - | - | -
PAS_chr1-1_0322_misfold_m: PAS_chr1-1_0322 Misfolding | PAS_chr1-1_0322_folding → PAS_chr1-1_0322_misfolding | mitochondrion | - | - | -
PAS_chr1-1_0322_degradation_misfolding_m: PAS_chr1-1_0322 Misfolding | PAS_chr1-1_0322_misfolding → PAS_chr1-1_0322_subunit | mitochondrion | - | - | -
PAS_chr1-1_0341_degradation_misfolding_c | PAS_chr1-1_0341_misfolding → PAS_chr1-1_0341_subunit | cytoplasm | - | - | -
r_PAS_chr1-1_0341_subunit_degradation | 670 H2O + 670 ATP + PAS_chr1-1_0341_subunit → 670 H+ + 670 Phosphate + 8 L-Glutamine + 22 L-Glutamate + 670 ADP + 9 L-Methionine + 35 L-Serine + 42 L-Alanine + 12 L-Aspartate + 44 Glycine + 23 L-Asparagine + 17 L-Arginine + 21 L-Tryptophan + 41 L-Phenylalanine + 18 L-Lysine + 20 L-Tyrosine + 32 L-Threonine + 4 L-Cysteine + 48 L-Leucine + 4 L-Histidine + 32 L-Valine + 23 L-Proline + 62 L-Isoleucine | cytoplasm | - | - | -
PAS_chr1-1_0341_GLNG_Golgi_N_linked_glycosylation_I_sec_Och1p_complex: PAS chr1-1 0341 M8 GLNG Golgi N linked glycosylation I sec Och1p complex | GDP-D-mannose + PAS_chr1-1_0341_M8 → GDP + PAS_chr1-1_0341_M8_GNG_G1 | Golgi | - | - | -
PAS_chr1-1_0341_GLNG_Golgi_N_linked_glycosylation_II_sec_MPOLI_complex: PAS chr1-1 0341 M8 GLNG Golgi N linked glycosylation II sec MPOLI complex | 1.8 GDP-D-mannose + PAS_chr1-1_0341_M8_GNG_G1 → 1.8 GDP + PAS_chr1-1_0341_M8_GNG_G2 | Golgi | - | - | -
PAS_chr1-1_0341_GLNG_Golgi_N_linked_glycosylation_III_sec_MPoLII_complex: PAS chr1-1 0341 M8 GLNG Golgi N linked glycosylation III sec MPoLII complex | 6 GDP-D-mannose + PAS_chr1-1_0341_M8_GNG_G2 → 6 GDP + PAS_chr1-1_0341_M8_GNG_G3 | Golgi | - | - | -
PAS_chr1-1_0341_GLNG_Golgi_N_linked_glycosylation_II_sec_Mnn2pA_complex: PAS chr1-1 0341 M8 GLNG Golgi N linked glycosylation II sec Mnn2pA complex | 0.2 GDP-D-mannose + PAS_chr1-1_0341_M8_GNG_G3 → 0.2 GDP + PAS_chr1-1_0341_M8_GNG_G4 | Golgi | - | - | -
PAS_chr1-1_0341_Mature: PAS_chr1-1_0341_M8_GNG_G4 Mature | PAS_chr1-1_0341_M8_GNG_G4 → PAS_chr1-1_0341_M8_GNG_G4_mature | Golgi | - | - | -
PAS_chr1-1_0341_GLNG_Golgi_N_linked_glycosylation_II_sec_Mnn2pB_complex: PAS chr1-1 0341 M8 GLNG Golgi N linked glycosylation II sec Mnn2pB complex | 0.2 GDP-D-mannose + PAS_chr1-1_0341_M8_GNG_G3 → 0.2 GDP + PAS_chr1-1_0341_M8_GNG_G4 | Golgi | - | - | -
PAS_chr1-1_0341_GLNG_Golgi_N_linked_glycosylation_II_sec_Mnn2pC_complex: PAS chr1-1 0341 M8 GLNG Golgi N linked glycosylation II sec Mnn2pC complex | 0.2 GDP-D-mannose + PAS_chr1-1_0341_M8_GNG_G3 → 0.2 GDP + PAS_chr1-1_0341_M8_GNG_G4 | Golgi | - | - | -
PAS_chr1-1_0354_misfold_ERAD_sec_Kar2p_complex: PAS chr1-1 0354 ERAD misfold sec Kar2p complex | 13 ATP + 13 H2O + PAS_chr1-1_0354 → 13 ADP + 13 Phosphate + 13 H+ + PAS_chr1-1_0354_misf | endoplasmic reticulum | - | - | -
PAS_chr1-1_0354_ERAD2B | PAS_chr1-1_0354_misf → PAS_chr1-1_0354_misf_G1 | endoplasmic reticulum | - | - | -
PAS_chr1-1_0354_ERAD3B: PAS_chr1-1_0354_ER no real function3 | PAS_chr1-1_0354_misf_G1 → PAS_chr1-1_0354_misf_G2 | endoplasmic reticulum | - | - | -
PAS_chr1-1_0354_ERAD4B: PAS_chr1-1_0354_ER no real function4 | PAS_chr1-1_0354_misf_G2 → PAS_chr1-1_0354_misf_G3 | endoplasmic reticulum | - | - | -
PAS_chr1-1_0354_ERAD5B: PAS chr1-1 0354 GPImisfoldII | PAS_chr1-1_0354_misf_G3 → PAS_chr1-1_0354_misf_G4 | endoplasmic reticulum | - | - | -
PAS_chr1-1_0354_ERADL_sec_Ubc6p_Ubc7p_Yos9p_Hrd1p_Hrd3p_Der1p_Usa1p_complex: PAS_chr1-1_0354_Survaliancecplx formation of misfoled protein_Yos9p_Hrd3p_Hrd1p_Usa1p_Der1p | PAS_chr1-1_0354_misf_G4 → PAS_chr1-1_0354_misf_G5 | endoplasmic reticulum | - | - | -
PAS_chr1-1_0354_cycle_accumulation | PAS_chr1-1_0354_misf → PAS_chr1-1_0354_misf2 | endoplasmic reticulum | - | - | -
PAS_chr1-1_0354_cycle_accumulation_sec_acc_Kar2p_complex: PAS chr1-1 0354 cycle accumulation sec acc kar2p complex | 130 ATP + 130 H2O + PAS_chr1-1_0354_misf2 → 130 ADP + 130 Phosphate + 130 H+ + PAS_chr1-1_0354_misfolding_acc | endoplasmic reticulum | - | - | -
PAS_chr1-1_0354_ERAD7C_sec_Dsk2p_Rad23p_Uba1p_complex: PAS chr1-1 0354 ERAD sec Dsk2p Rad23p Uba1p complex | PAS_chr1-1_0354_misf_G6 → PAS_chr1-1_0354_misfolding | cytoplasm | - | - | -
PAS_chr1-1_0354_degradation_misfolding_c | PAS_chr1-1_0354_misfolding → PAS_chr1-1_0354_subunit | cytoplasm | - | - | -
r_PAS_chr1-1_0354_subunit_degradation | 653 H2O + 653 ATP + PAS_chr1-1_0354_subunit → 653 H+ + 653 Phosphate + 20 L-Glutamine + 22 L-Glutamate + 653 ADP + 18 L-Methionine + 24 L-Serine + 34 L-Alanine + 21 L-Aspartate + 34 Glycine + 19 L-Asparagine + 26 L-Arginine + 15 L-Tryptophan + 30 L-Phenylalanine + 20 L-Lysine + 25 L-Tyrosine + 30 L-Threonine + 14 L-Cysteine + 62 L-Leucine + 7 L-Histidine + 41 L-Valine + 11 L-Proline + 31 L-Isoleucine | cytoplasm | - | - | -
PAS_chr1-1_0354_COPII_TransM_ERGL1B_sec_Sec12p_Sar1p_Sec23p_Sec24p_Bet1p_Bos1p_complex: PAS_chr1-1_0354_COPII_TransM_ERGL1B_sec_Sec12p_Sar1p_Sec23p_Sec24p_Bet1p_Bos1p_complex Pre budding complex forming for soluble proteins | H2O + GTP + PAS_chr1-1_0354 → Phosphate + H+ + GDP + PAS_chr1-1_0354_COP_coated | endoplasmic reticulum | - | - | -
PAS_chr1-1_0354_COPII_TransM_ERGL1B_sec_Sec12p_Sar1p_Shl23p_Lst1p_Bet1p_Bos1p_complex: PAS_chr1-1_0354_COPII_TransM_ERGL1B_sec_Sec12p_Sar1p_Shl23p_Lst1p_Bet1p_Bos1p_complex Pre budding complex forming for soluble proteins | H2O + GTP + PAS_chr1-1_0354 → Phosphate + H+ + GDP + PAS_chr1-1_0354_COP_coated | endoplasmic reticulum | - | - | -
PAS_chr1-1_0354_Mature: PAS_chr1-1_0354 Mature | PAS_chr1-1_0354 → PAS_chr1-1_0354_mature | Golgi | - | - | -
PAS_chr1-1_0358_misfold_ERAD_sec_Kar2p_complex: PAS chr1-1 0358 ERAD misfold sec Kar2p complex | 10 ATP + 10 H2O + PAS_chr1-1_0358 → 10 ADP + 10 Phosphate + 10 H+ + PAS_chr1-1_0358_misf | endoplasmic reticulum | - | - | -
PAS_chr1-1_0358_ERAD2B | PAS_chr1-1_0358_misf → PAS_chr1-1_0358_misf_G1 | endoplasmic reticulum | - | - | -
PAS_chr1-1_0358_ERAD3B: PAS_chr1-1_0358_ER no real function3 | PAS_chr1-1_0358_misf_G1 → PAS_chr1-1_0358_misf_G2 | endoplasmic reticulum | - | - | -
PAS_chr1-1_0358_ERAD4B: PAS_chr1-1_0358_ER no real function4 | PAS_chr1-1_0358_misf_G2 → PAS_chr1-1_0358_misf_G3 | endoplasmic reticulum | - | - | -
PAS_chr1-1_0358_ERAD5B: PAS chr1-1 0358 GPImisfoldII | PAS_chr1-1_0358_misf_G3 → PAS_chr1-1_0358_misf_G4 | endoplasmic reticulum | - | - | -
PAS_chr1-1_0358_ERADM_sec_Ubc6p_Ubc7p_Hrd1p_Hrd3p_Der1p_complex: PAS chr1-1 0358 sec Ubc6p Ubc7p Hrd1p Hrd3p Der1p complex | PAS_chr1-1_0358_misf_G4 → PAS_chr1-1_0358_misf_G5 | endoplasmic reticulum | - | - | -
PAS_chr1-1_0358_ERADM2_sec_Ubc6p_Ubc7p_Doa10p_complex | PAS_chr1-1_0358_misf_G4 → PAS_chr1-1_0358_misf_G5 | endoplasmic reticulum | - | - | -
PAS_chr1-1_0358_cycle_accumulation | PAS_chr1-1_0358_misf → PAS_chr1-1_0358_misf2 | endoplasmic reticulum | - | - | -
PAS_chr1-1_0358_cycle_accumulation_sec_acc_Kar2p_complex: PAS chr1-1 0358 cycle accumulation sec acc kar2p complex | 100 ATP + 100 H2O + PAS_chr1-1_0358_misf2 → 100 ADP + 100 Phosphate + 100 H+ + PAS_chr1-1_0358_misfolding_acc | endoplasmic reticulum | - | - | -
PAS_chr1-1_0358_ERAD7C_sec_Dsk2p_Rad23p_Uba1p_complex: PAS chr1-1 0358 ERAD sec Dsk2p Rad23p Uba1p complex | PAS_chr1-1_0358_misf_G6 → PAS_chr1-1_0358_misfolding | cytoplasm | - | - | -
PAS_chr1-1_0358_degradation_misfolding_c | PAS_chr1-1_0358_misfolding → PAS_chr1-1_0358_subunit | cytoplasm | - | - | -
r_PAS_chr1-1_0358_subunit_degradation | 496 H2O + 496 ATP + PAS_chr1-1_0358_subunit → 496 H+ + 496 Phosphate + 13 L-Glutamine + 19 L-Glutamate + 496 ADP + 12 L-Methionine + 33 L-Serine + 17 L-Alanine + 12 L-Aspartate + 17 Glycine + 13 L-Asparagine + 15 L-Arginine + 12 L-Tryptophan + 31 L-Phenylalanine + 24 L-Lysine + 25 L-Tyrosine + 18 L-Threonine + 4 L-Cysteine + 45 L-Leucine + 11 L-Histidine + 23 L-Valine + 15 L-Proline + 24 L-Isoleucine | cytoplasm | - | - | -
PAS_chr1-1_0358_COPII_TransM_ERGL1B_sec_Sec12p_Sar1p_Sec23p_Sec24p_Bet1p_Bos1p_complex: PAS_chr1-1_0358_COPII_TransM_ERGL1B_sec_Sec12p_Sar1p_Sec23p_Sec24p_Bet1p_Bos1p_complex Pre budding complex forming for soluble proteins | H2O + GTP + PAS_chr1-1_0358 → Phosphate + H+ + GDP + PAS_chr1-1_0358_COP_coated | endoplasmic reticulum | - | - | -
PAS_chr1-1_0358_COPII_TransM_ERGL1B_sec_Sec12p_Sar1p_Shl23p_Lst1p_Bet1p_Bos1p_complex: PAS_chr1-1_0358_COPII_TransM_ERGL1B_sec_Sec12p_Sar1p_Shl23p_Lst1p_Bet1p_Bos1p_complex Pre budding complex forming for soluble proteins | H2O + GTP + PAS_chr1-1_0358 → Phosphate + H+ + GDP + PAS_chr1-1_0358_COP_coated | endoplasmic reticulum | - | - | -
PAS_chr1-1_0358_Mature: PAS_chr1-1_0358 Mature | PAS_chr1-1_0358 → PAS_chr1-1_0358_mature | Golgi | - | - | -
PAS_chr1-1_0391_misfold_ERAD_sec_Kar2p_complex: PAS chr1-1 0391 ERAD misfold sec Kar2p complex | 17 ATP + 17 H2O + PAS_chr1-1_0391 → 17 ADP + 17 Phosphate + 17 H+ + PAS_chr1-1_0391_misf | endoplasmic reticulum | - | - | -
PAS_chr1-1_0391_ERAD2B | PAS_chr1-1_0391_misf → PAS_chr1-1_0391_misf_G1 | endoplasmic reticulum | - | - | -
PAS_chr1-1_0391_ERAD3B: PAS_chr1-1_0391_ER no real function3 | PAS_chr1-1_0391_misf_G1 → PAS_chr1-1_0391_misf_G2 | endoplasmic reticulum | - | - | -
PAS_chr1-1_0391_ERAD4B: PAS_chr1-1_0391_ER no real function4 | PAS_chr1-1_0391_misf_G2 → PAS_chr1-1_0391_misf_G3 | endoplasmic reticulum | - | - | -
PAS_chr1-1_0391_ERAD5B: PAS chr1-1 0391 GPImisfoldII | PAS_chr1-1_0391_misf_G3 → PAS_chr1-1_0391_misf_G4 | endoplasmic reticulum | - | - | -
PAS_chr1-1_0391_ERADL_sec_Ubc6p_Ubc7p_Yos9p_Hrd1p_Hrd3p_Der1p_Usa1p_complex: PAS_chr1-1_0391_Survaliancecplx formation of misfoled protein_Yos9p_Hrd3p_Hrd1p_Usa1p_Der1p | PAS_chr1-1_0391_misf_G4 → PAS_chr1-1_0391_misf_G5 | endoplasmic reticulum | - | - | -
PAS_chr1-1_0391_cycle_accumulation | PAS_chr1-1_0391_misf → PAS_chr1-1_0391_misf2 | endoplasmic reticulum | - | - | -
PAS_chr1-1_0391_cycle_accumulation_sec_acc_Kar2p_complex: PAS chr1-1 0391 cycle accumulation sec acc kar2p complex | 170 ATP + 170 H2O + PAS_chr1-1_0391_misf2 → 170 ADP + 170 Phosphate + 170 H+ + PAS_chr1-1_0391_misfolding_acc | endoplasmic reticulum | - | - | -
PAS_chr1-1_0391_ERAD7C_sec_Dsk2p_Rad23p_Uba1p_complex: PAS chr1-1 0391 ERAD sec Dsk2p Rad23p Uba1p complex | PAS_chr1-1_0391_misf_G6 → PAS_chr1-1_0391_misfolding | cytoplasm | - | - | -
PAS_chr1-1_0391_degradation_misfolding_c | PAS_chr1-1_0391_misfolding → PAS_chr1-1_0391_subunit | cytoplasm | - | - | -
r_PAS_chr1-1_0391_subunit_degradation | 856 H2O + 856 ATP + PAS_chr1-1_0391_subunit → 856 H+ + 856 Phosphate + 24 L-Glutamine + 46 L-Glutamate + 856 ADP + 12 L-Methionine + 39 L-Serine + 48 L-Alanine + 48 L-Aspartate + 32 Glycine + 26 L-Asparagine + 28 L-Arginine + 12 L-Tryptophan + 28 L-Phenylalanine + 61 L-Lysine + 20 L-Tyrosine + 37 L-Threonine + 12 L-Cysteine + 53 L-Leucine + 10 L-Histidine + 47 L-Valine + 36 L-Proline + 41 L-Isoleucine | cytoplasm | - | - | -
PAS_chr1-1_0391_COPII_normal_ERGL1A_sec_Sec12p_Sar1p_Sec23p_Sec24p_Erv29p_Bet1p_Bos1p_complex: PAS_chr1-1_0391_s_COPII_normal_ERGL1A_sec_Sec12p_Sar1p_Sec23p_Sec24p_Erv29p_Bet1p_Bos1p_complex Pre budding complex forming for soluble proteins | H2O + GTP + PAS_chr1-1_0391 → Phosphate + H+ + GDP + PAS_chr1-1_0391_COP_coated | endoplasmic reticulum | - | - | -
PAS_chr1-1_0391_COPII_normal_ERGL1A_sec_Sec12p_Sar1p_Shl23p_Lst1p_Erv29p_Bet1p_Bos1p_complex: PAS_chr1-1_0391_s_COPII_normal_ERGL1A_sec_Sec12p_Sar1p_Shl23p_Lst1p_Erv29p_Bet1p_Bos1p_complex Pre budding complex forming for soluble proteins | H2O + GTP + PAS_chr1-1_0391 → Phosphate + H+ + GDP + PAS_chr1-1_0391_COP_coated | endoplasmic reticulum | - | - | -
PAS_chr1-1_0391_Mature: PAS_chr1-1_0391 Mature | PAS_chr1-1_0391 → PAS_chr1-1_0391_mature | Golgi | - | - | -
PAS_chr1-1_0392_folding_m: PAS_chr1-1_0392 folding into m | PAS_chr1-1_0392_peptide → PAS_chr1-1_0392_folding | mitochondrion | - | - | -
PAS_chr1-1_0392_misfold_m: PAS_chr1-1_0392 Misfolding | PAS_chr1-1_0392_folding → PAS_chr1-1_0392_misfolding | mitochondrion | - | - | -
PAS_chr1-1_0392_degradation_misfolding_m: PAS_chr1-1_0392 Misfolding | PAS_chr1-1_0392_misfolding → PAS_chr1-1_0392_subunit | mitochondrion | - | - | -
PAS_chr1-1_0393_misfold_ERAD_sec_Kar2p_complex: PAS chr1-1 0393 ERAD misfold sec Kar2p complex | 24 ATP + 24 H2O + PAS_chr1-1_0393 → 24 ADP + 24 Phosphate + 24 H+ + PAS_chr1-1_0393_misf | endoplasmic reticulum | - | - | -
PAS_chr1-1_0393_ERAD2B | PAS_chr1-1_0393_misf → PAS_chr1-1_0393_misf_G1 | endoplasmic reticulum | - | - | -
PAS_chr1-1_0393_ERAD3B: PAS_chr1-1_0393_ER no real function3 | PAS_chr1-1_0393_misf_G1 → PAS_chr1-1_0393_misf_G2 | endoplasmic reticulum | - | - | -
PAS_chr1-1_0393_ERAD4B: PAS_chr1-1_0393_ER no real function4 | PAS_chr1-1_0393_misf_G2 → PAS_chr1-1_0393_misf_G3 | endoplasmic reticulum | - | - | -
PAS_chr1-1_0393_ERAD5B: PAS chr1-1 0393 GPImisfoldII | PAS_chr1-1_0393_misf_G3 → PAS_chr1-1_0393_misf_G4 | endoplasmic reticulum | - | - | -
PAS_chr1-1_0393_ERADL_sec_Ubc6p_Ubc7p_Yos9p_Hrd1p_Hrd3p_Der1p_Usa1p_complex: PAS_chr1-1_0393_Survaliancecplx formation of misfoled protein_Yos9p_Hrd3p_Hrd1p_Usa1p_Der1p | PAS_chr1-1_0393_misf_G4 → PAS_chr1-1_0393_misf_G5 | endoplasmic reticulum | - | - | -
PAS_chr1-1_0393_cycle_accumulation | PAS_chr1-1_0393_misf → PAS_chr1-1_0393_misf2 | endoplasmic reticulum | - | - | -
PAS_chr1-1_0393_cycle_accumulation_sec_acc_Kar2p_complex: PAS chr1-1 0393 cycle accumulation sec acc kar2p complex | 240 ATP + 240 H2O + PAS_chr1-1_0393_misf2 → 240 ADP + 240 Phosphate + 240 H+ + PAS_chr1-1_0393_misfolding_acc | endoplasmic reticulum | - | - | -
PAS_chr1-1_0393_ERAD7C_sec_Dsk2p_Rad23p_Uba1p_complex: PAS chr1-1 0393 ERAD sec Dsk2p Rad23p Uba1p complex | PAS_chr1-1_0393_misf_G6 → PAS_chr1-1_0393_misfolding | cytoplasm | - | - | -
PAS_chr1-1_0393_degradation_misfolding_c | PAS_chr1-1_0393_misfolding → PAS_chr1-1_0393_subunit | cytoplasm | - | - | -
r_PAS_chr1-1_0393_subunit_degradation | 1211 H2O + 1211 ATP + PAS_chr1-1_0393_subunit → 1211 H+ + 1211 Phosphate + 32 L-Glutamine + 70 L-Glutamate + 1211 ADP + 23 L-Methionine + 61 L-Serine + 50 L-Alanine + 51 L-Aspartate + 48 Glycine + 52 L-Asparagine + 41 L-Arginine + 13 L-Tryptophan + 62 L-Phenylalanine + 55 L-Lysine + 49 L-Tyrosine + 41 L-Threonine + 13 L-Cysteine + 84 L-Leucine + 19 L-Histidine + 66 L-Valine + 38 L-Proline + 65 L-Isoleucine | cytoplasm | - | - | -
PAS_chr1-1_0393_COPII_TransM_ERGL1B_sec_Sec12p_Sar1p_Sec23p_Sec24p_Bet1p_Bos1p_complex: PAS_chr1-1_0393_COPII_TransM_ERGL1B_sec_Sec12p_Sar1p_Sec23p_Sec24p_Bet1p_Bos1p_complex Pre budding complex forming for soluble proteins | H2O + GTP + PAS_chr1-1_0393 → Phosphate + H+ + GDP + PAS_chr1-1_0393_COP_coated | endoplasmic reticulum | - | - | -
PAS_chr1-1_0393_COPII_TransM_ERGL1B_sec_Sec12p_Sar1p_Shl23p_Lst1p_Bet1p_Bos1p_complex: PAS_chr1-1_0393_COPII_TransM_ERGL1B_sec_Sec12p_Sar1p_Shl23p_Lst1p_Bet1p_Bos1p_complex Pre budding complex forming for soluble proteins | H2O + GTP + PAS_chr1-1_0393 → Phosphate + H+ + GDP + PAS_chr1-1_0393_COP_coated | endoplasmic reticulum | - | - | -
PAS_chr1-1_0393_Mature: PAS_chr1-1_0393 Mature | PAS_chr1-1_0393 → PAS_chr1-1_0393_mature | Golgi | - | - | -
PAS_chr1-1_0395_degradation_misfolding_c | PAS_chr1-1_0395_misfolding → PAS_chr1-1_0395_subunit | cytoplasm | - | - | -
r_PAS_chr1-1_0395_subunit_degradation | 826 H2O + 826 ATP + PAS_chr1-1_0395_subunit → 826 H+ + 826 Phosphate + 14 L-Glutamine + 44 L-Glutamate + 826 ADP + 12 L-Methionine + 58 L-Serine + 17 L-Alanine + 50 L-Aspartate + 37 Glycine + 43 L-Asparagine + 17 L-Arginine + 16 L-Tryptophan + 32 L-Phenylalanine + 31 L-Lysine + 19 L-Tyrosine + 37 L-Threonine + L-Cysteine + 58 L-Leucine + 18 L-Histidine + 42 L-Valine + 41 L-Proline + 50 L-Isoleucine | cytoplasm | - | - | -
PAS_chr1-1_0395_GLNG_Golgi_N_linked_glycosylation_I_sec_Och1p_complex: PAS chr1-1 0395 M8 GLNG Golgi N linked glycosylation I sec Och1p complex | GDP-D-mannose + PAS_chr1-1_0395_M8 → GDP + PAS_chr1-1_0395_M8_GNG_G1 | Golgi | - | - | -
PAS_chr1-1_0395_GLNG_Golgi_N_linked_glycosylation_II_sec_MPOLI_complex: PAS chr1-1 0395 M8 GLNG Golgi N linked glycosylation II sec MPOLI complex | 1.8 GDP-D-mannose + PAS_chr1-1_0395_M8_GNG_G1 → 1.8 GDP + PAS_chr1-1_0395_M8_GNG_G2 | Golgi | - | - | -
PAS_chr1-1_0395_GLNG_Golgi_N_linked_glycosylation_III_sec_MPoLII_complex: PAS chr1-1 0395 M8 GLNG Golgi N linked glycosylation III sec MPoLII complex | 6 GDP-D-mannose + PAS_chr1-1_0395_M8_GNG_G2 → 6 GDP + PAS_chr1-1_0395_M8_GNG_G3 | Golgi | - | - | -
PAS_chr1-1_0395_GLNG_Golgi_N_linked_glycosylation_II_sec_Mnn2pA_complex: PAS chr1-1 0395 M8 GLNG Golgi N linked glycosylation II sec Mnn2pA complex | 0.2 GDP-D-mannose + PAS_chr1-1_0395_M8_GNG_G3 → 0.2 GDP + PAS_chr1-1_0395_M8_GNG_G4 | Golgi | - | - | -
PAS_chr1-1_0395_Mature: PAS_chr1-1_0395_M8_GNG_G4 Mature | PAS_chr1-1_0395_M8_GNG_G4 → PAS_chr1-1_0395_M8_GNG_G4_mature | Golgi | - | - | -
PAS_chr1-1_0395_GLNG_Golgi_N_linked_glycosylation_II_sec_Mnn2pB_complex: PAS chr1-1 0395 M8 GLNG Golgi N linked glycosylation II sec Mnn2pB complex | 0.2 GDP-D-mannose + PAS_chr1-1_0395_M8_GNG_G3 → 0.2 GDP + PAS_chr1-1_0395_M8_GNG_G4 | Golgi | - | - | -
PAS_chr1-1_0395_GLNG_Golgi_N_linked_glycosylation_II_sec_Mnn2pC_complex: PAS chr1-1 0395 M8 GLNG Golgi N linked glycosylation II sec Mnn2pC complex | 0.2 GDP-D-mannose + PAS_chr1-1_0395_M8_GNG_G3 → 0.2 GDP + PAS_chr1-1_0395_M8_GNG_G4 | Golgi | - | - | -
PAS_chr1-1_0401_misfold_ERAD_sec_Kar2p_complex: PAS chr1-1 0401 ERAD misfold sec Kar2p complex | 7 ATP + 7 H2O + PAS_chr1-1_0401 → 7 ADP + 7 Phosphate + 7 H+ + PAS_chr1-1_0401_misf | endoplasmic reticulum | - | - | -
PAS_chr1-1_0401_ERAD2B | PAS_chr1-1_0401_misf → PAS_chr1-1_0401_misf_G1 | endoplasmic reticulum | - | - | -
PAS_chr1-1_0401_ERAD3B: PAS_chr1-1_0401_ER no real function3 | PAS_chr1-1_0401_misf_G1 → PAS_chr1-1_0401_misf_G2 | endoplasmic reticulum | - | - | -
PAS_chr1-1_0401_ERAD4B: PAS_chr1-1_0401_ER no real function4 | PAS_chr1-1_0401_misf_G2 → PAS_chr1-1_0401_misf_G3 | endoplasmic reticulum | - | - | -
PAS_chr1-1_0401_ERAD5B: PAS chr1-1 0401 GPImisfoldII | PAS_chr1-1_0401_misf_G3 → PAS_chr1-1_0401_misf_G4 | endoplasmic reticulum | - | - | -
PAS_chr1-1_0401_ERADL_sec_Ubc6p_Ubc7p_Yos9p_Hrd1p_Hrd3p_Der1p_Usa1p_complex: PAS_chr1-1_0401_Survaliancecplx formation of misfoled protein_Yos9p_Hrd3p_Hrd1p_Usa1p_Der1p | PAS_chr1-1_0401_misf_G4 → PAS_chr1-1_0401_misf_G5 | endoplasmic reticulum | - | - | -
PAS_chr1-1_0401_cycle_accumulation | PAS_chr1-1_0401_misf → PAS_chr1-1_0401_misf2 | endoplasmic reticulum | - | - | -
PAS_chr1-1_0401_cycle_accumulation_sec_acc_Kar2p_complex: PAS chr1-1 0401 cycle accumulation sec acc kar2p complex | 70 ATP + 70 H2O + PAS_chr1-1_0401_misf2 → 70 ADP + 70 Phosphate + 70 H+ + PAS_chr1-1_0401_misfolding_acc | endoplasmic reticulum | - | - | -
PAS_chr1-1_0401_ERAD7C_sec_Dsk2p_Rad23p_Uba1p_complex: PAS chr1-1 0401 ERAD sec Dsk2p Rad23p Uba1p complex | PAS_chr1-1_0401_misf_G6 → PAS_chr1-1_0401_misfolding | cytoplasm | - | - | -
PAS_chr1-1_0401_degradation_misfolding_c | PAS_chr1-1_0401_misfolding → PAS_chr1-1_0401_subunit | cytoplasm | - | - | -
r_PAS_chr1-1_0401_subunit_degradation | 357 H2O + 357 ATP + PAS_chr1-1_0401_subunit → 357 H+ + 357 Phosphate + 6 L-Glutamine + 7 L-Glutamate + 357 ADP + 12 L-Methionine + 13 L-Serine + 23 L-Alanine + 12 L-Aspartate + 23 Glycine + 7 L-Asparagine + 15 L-Arginine + 6 L-Tryptophan + 22 L-Phenylalanine + 17 L-Lysine + 13 L-Tyrosine + 19 L-Threonine + 4 L-Cysteine + 27 L-Leucine + 4 L-Histidine + 18 L-Valine + 15 L-Proline + 13 L-Isoleucine | cytoplasm | - | - | -
PAS_chr1-1_0401_COPII_TransM_ERGL1B_sec_Sec12p_Sar1p_Sec23p_Sec24p_Bet1p_Bos1p_complex: PAS_chr1-1_0401_COPII_TransM_ERGL1B_sec_Sec12p_Sar1p_Sec23p_Sec24p_Bet1p_Bos1p_complex Pre budding complex forming for soluble proteins | H2O + GTP + PAS_chr1-1_0401 → Phosphate + H+ + GDP + PAS_chr1-1_0401_COP_coated | endoplasmic reticulum | - | - | -
PAS_chr1-1_0401_COPII_TransM_ERGL1B_sec_Sec12p_Sar1p_Shl23p_Lst1p_Bet1p_Bos1p_complex: PAS_chr1-1_0401_COPII_TransM_ERGL1B_sec_Sec12p_Sar1p_Shl23p_Lst1p_Bet1p_Bos1p_complex Pre budding complex forming for soluble proteins | H2O + GTP + PAS_chr1-1_0401 → Phosphate + H+ + GDP + PAS_chr1-1_0401_COP_coated | endoplasmic reticulum | - | - | -
PAS_chr1-1_0401_Mature: PAS_chr1-1_0401 Mature | PAS_chr1-1_0401 → PAS_chr1-1_0401_mature | Golgi | - | - | -
PAS_chr1-1_0411_misfold_ERAD_sec_Kar2p_complex: PAS chr1-1 0411 ERAD misfold sec Kar2p complex | 11 ATP + 11 H2O + PAS_chr1-1_0411 → 11 ADP + 11 Phosphate + 11 H+ + PAS_chr1-1_0411_misf | endoplasmic reticulum | - | - | -
PAS_chr1-1_0411_ERAD2B | PAS_chr1-1_0411_misf → PAS_chr1-1_0411_misf_G1 | endoplasmic reticulum | - | - | -
PAS_chr1-1_0411_ERAD3B: PAS_chr1-1_0411_ER no real function3 | PAS_chr1-1_0411_misf_G1 → PAS_chr1-1_0411_misf_G2 | endoplasmic reticulum | - | - | -
PAS_chr1-1_0411_ERAD4B: PAS_chr1-1_0411_ER no real function4 | PAS_chr1-1_0411_misf_G2 → PAS_chr1-1_0411_misf_G3 | endoplasmic reticulum | - | - | -
PAS_chr1-1_0411_ERAD5B: PAS chr1-1 0411 GPImisfoldII | PAS_chr1-1_0411_misf_G3 → PAS_chr1-1_0411_misf_G4 | endoplasmic reticulum | - | - | -
PAS_chr1-1_0411_ERADM_sec_Ubc6p_Ubc7p_Hrd1p_Hrd3p_Der1p_complex: PAS chr1-1 0411 sec Ubc6p Ubc7p Hrd1p Hrd3p Der1p complex | PAS_chr1-1_0411_misf_G4 → PAS_chr1-1_0411_misf_G5 | endoplasmic reticulum | - | - | -
PAS_chr1-1_0411_ERADM2_sec_Ubc6p_Ubc7p_Doa10p_complex | PAS_chr1-1_0411_misf_G4 → PAS_chr1-1_0411_misf_G5 | endoplasmic reticulum | - | - | -
PAS_chr1-1_0411_cycle_accumulation | PAS_chr1-1_0411_misf → PAS_chr1-1_0411_misf2 | endoplasmic reticulum | - | - | -
PAS_chr1-1_0411_cycle_accumulation_sec_acc_Kar2p_complex: PAS chr1-1 0411 cycle accumulation sec acc kar2p complex | 110 ATP + 110 H2O + PAS_chr1-1_0411_misf2 → 110 ADP + 110 Phosphate + 110 H+ + PAS_chr1-1_0411_misfolding_acc | endoplasmic reticulum | - | - | -
PAS_chr1-1_0411_ERAD7C_sec_Dsk2p_Rad23p_Uba1p_complex: PAS chr1-1 0411 ERAD sec Dsk2p Rad23p Uba1p complex | PAS_chr1-1_0411_misf_G6 → PAS_chr1-1_0411_misfolding | cytoplasm | - | - | -
PAS_chr1-1_0411_degradation_misfolding_c | PAS_chr1-1_0411_misfolding → PAS_chr1-1_0411_subunit | cytoplasm | - | - | -
r_PAS_chr1-1_0411_subunit_degradation | 543 H2O + 543 ATP + PAS_chr1-1_0411_subunit → 543 H+ + 543 Phosphate + 13 L-Glutamine + 14 L-Glutamate + 543 ADP + 11 L-Methionine + 24 L-Serine + 12 L-Alanine + 16 L-Aspartate + 33 Glycine + 20 L-Asparagine + 16 L-Arginine + 12 L-Tryptophan + 29 L-Phenylalanine + 20 L-Lysine + 25 L-Tyrosine + 18 L-Threonine + 9 L-Cysteine + 63 L-Leucine + 7 L-Histidine + 26 L-Valine + 17 L-Proline + 34 L-Isoleucine | cytoplasm | - | - | -
PAS_chr1-1_0411_COPII_TransM_ERGL1B_sec_Sec12p_Sar1p_Sec23p_Sec24p_Bet1p_Bos1p_complex: PAS_chr1-1_0411_COPII_TransM_ERGL1B_sec_Sec12p_Sar1p_Sec23p_Sec24p_Bet1p_Bos1p_complex Pre budding complex forming for soluble proteins | H2O + GTP + PAS_chr1-1_0411 → Phosphate + H+ + GDP + PAS_chr1-1_0411_COP_coated | endoplasmic reticulum | - | - | -
PAS_chr1-1_0411_COPII_TransM_ERGL1B_sec_Sec12p_Sar1p_Shl23p_Lst1p_Bet1p_Bos1p_complex: PAS_chr1-1_0411_COPII_TransM_ERGL1B_sec_Sec12p_Sar1p_Shl23p_Lst1p_Bet1p_Bos1p_complex Pre budding complex forming for soluble proteins | H2O + GTP + PAS_chr1-1_0411 → Phosphate + H+ + GDP + PAS_chr1-1_0411_COP_coated | endoplasmic reticulum | - | - | -
PAS_chr1-1_0411_Mature: PAS_chr1-1_0411 Mature | PAS_chr1-1_0411 → PAS_chr1-1_0411_mature | Golgi | - | - | -
PAS_chr1-1_0418_degradation_misfolding_c | PAS_chr1-1_0418_misfolding → PAS_chr1-1_0418_subunit | cytoplasm | - | - | -
r_PAS_chr1-1_0418_subunit_degradation | 339 H2O + 339 ATP + PAS_chr1-1_0418_subunit → 339 H+ + 339 Phosphate + 6 L-Glutamine + 7 L-Glutamate + 339 ADP + 6 L-Methionine + 19 L-Serine + 24 L-Alanine + 9 L-Aspartate + 24 Glycine + 10 L-Asparagine + 4 L-Arginine + 7 L-Tryptophan + 19 L-Phenylalanine + 5 L-Lysine + 10 L-Tyrosine + 23 L-Threonine + 4 L-Cysteine + 27 L-Leucine + 3 L-Histidine + 23 L-Valine + 13 L-Proline + 19 L-Isoleucine | cytoplasm | - | - | -
PAS_chr1-1_0418_GLNG_Golgi_N_linked_glycosylation_I_sec_Och1p_complex: PAS chr1-1 0418 M8 GLNG Golgi N linked glycosylation I sec Och1p complex | GDP-D-mannose + PAS_chr1-1_0418_M8 → GDP + PAS_chr1-1_0418_M8_GNG_G1 | Golgi | - | - | -
PAS_chr1-1_0418_GLNG_Golgi_N_linked_glycosylation_II_sec_MPOLI_complex: PAS chr1-1 0418 M8 GLNG Golgi N linked glycosylation II sec MPOLI complex | 1.8 GDP-D-mannose + PAS_chr1-1_0418_M8_GNG_G1 → 1.8 GDP + PAS_chr1-1_0418_M8_GNG_G2 | Golgi | - | - | -
PAS_chr1-1_0418_GLNG_Golgi_N_linked_glycosylation_III_sec_MPoLII_complex: PAS chr1-1 0418 M8 GLNG Golgi N linked glycosylation III sec MPoLII complex | 6 GDP-D-mannose + PAS_chr1-1_0418_M8_GNG_G2 → 6 GDP + PAS_chr1-1_0418_M8_GNG_G3 | Golgi | - | - | -
PAS_chr1-1_0418_GLNG_Golgi_N_linked_glycosylation_II_sec_Mnn2pA_complex: PAS chr1-1 0418 M8 GLNG Golgi N linked glycosylation II sec Mnn2pA complex | 0.2 GDP-D-mannose + PAS_chr1-1_0418_M8_GNG_G3 → 0.2 GDP + PAS_chr1-1_0418_M8_GNG_G4 | Golgi | - | - | -
PAS_chr1-1_0418_Mature: PAS_chr1-1_0418_M8_GNG_G4 Mature | PAS_chr1-1_0418_M8_GNG_G4 → PAS_chr1-1_0418_M8_GNG_G4_mature | Golgi | - | - | -
PAS_chr1-1_0418_GLNG_Golgi_N_linked_glycosylation_II_sec_Mnn2pB_complex: PAS chr1-1 0418 M8 GLNG Golgi N linked glycosylation II sec Mnn2pB complex | 0.2 GDP-D-mannose + PAS_chr1-1_0418_M8_GNG_G3 → 0.2 GDP + PAS_chr1-1_0418_M8_GNG_G4 | Golgi | - | - | -